Thiomicrospira_crunogena_XCL-2_SEED_model (yw595/SEED): Reactions with no subsystem (part 1 of 3)
Organism: Hydrogenovibrio crunogenus
452 reactions and 160 genes.

1. acyl-CoA dehydrogenase (tetradecanoyl-CoA) (rxn10014), EC 1.3.99.3
   NADH + H+ + (2E)-Tetradecenoyl-CoA -> NAD + Myristoyl-CoA  (cytosol)
   Genes: peg.784

2. tetradecanoyl-ACP:[acyl-carrier-protein] transferase (rxn05457), EC 2.3.1.1
   CoA + Myristoyl-ACP <-> Myristoyl-CoA + ACP  (cytosol)
   Genes: peg.1397

3. myristoyl-1-acylglycerol-3-phosphate O-acyltransferase (rxn10212), EC 2.3.1.51
   Myristoyl-CoA + 1-tetradecanoyl-sn-glycerol 3-phosphate -> CoA + 1,2-ditetradecanoyl-sn-glycerol 3-phosphate  (cytosol)
   Genes: peg.21

4. CDP-diacylglycerol synthetase (n-C14:0) (rxn08307), EC 2.7.7.41
   CTP + 1,2-ditetradecanoyl-sn-glycerol 3-phosphate <-> PPi + CDP-1,2-ditetradecanoylglycerol  (cytosol)
   Genes: peg.1090

5. Phosphatidylserine syntase (n-C14:0) (rxn09206), EC 2.7.8.8
   L-Serine + CDP-1,2-ditetradecanoylglycerol -> CMP + H+ + phosphatidylserine ditetradecanoyl  (cytosol)
   Genes: peg.889

6. Phosphatidylglycerol synthase (n-C14:0) (rxn09109), EC 2.7.8.5
   Glycerol-3-phosphate + CDP-1,2-ditetradecanoylglycerol <-> CMP + Phosphatidylglycerophosphate ditetradecanoyl  (cytosol)
   Genes: peg.2105

7. Phospholipase A1 (phosphatidate, n-C14:0) (periplasm) (rxn09124), EC 3.1.1.32
   H2O + 1,2-ditetradecanoyl-sn-glycerol 3-phosphate <-> H+ + Myristic acid + 2-tetradecanoyl-sn-glycerol 3-phosphate  (cytosol)
   Genes: peg.155

8. Phospholipase A2 (phosphatidylethanolamine, n-C14:0) (periplasm) (rxn09152), EC 3.1.1.4
   H2O + phosphatidylethanolamine ditetradecanoyl <-> H+ + Myristic acid + 1-Acyl-sn-glycero-3-phosphoethanolamine tetradecanoyl  (cytosol)
   Genes: peg.155

9. Phospholipase A2 (phosphatidylglycerol, n-C14:0) (periplasm) (rxn09159), EC 3.1.1.4
   H2O + Phosphatidylglycerol ditetradecanoyl <-> H+ + Myristic acid + 1-Acyl-sn-glycero-3-phosphoglycerol tetradecanoyl  (cytosol)
   Genes: peg.155

10. Phospholipase A1 (phosphatidylethanolamine, n-C14:0) (periplasm) (rxn09131), EC 3.1.1.32
   H2O + phosphatidylethanolamine ditetradecanoyl <-> H+ + Myristic acid + 2-Acyl-sn-glycero-3-phosphoethanolamine tetradecanoyl  (cytosol)
   Genes: peg.155

11. Phospholipase A1 (phosphatidylglycerol, n-C14:0) (periplasm) (rxn09138), EC 3.1.1.32
   H2O + Phosphatidylglycerol ditetradecanoyl <-> H+ + Myristic acid + 2-Acyl-sn-glycero-3-phosphoglycerol tetradecanoyl  (cytosol)
   Genes: peg.155

12. Phospholipase A2 (phosphatidate, n-C14:0) (periplasm) (rxn09145), EC 3.1.1.4
   H2O + 1,2-ditetradecanoyl-sn-glycerol 3-phosphate <-> H+ + Myristic acid + 1-tetradecanoyl-sn-glycerol 3-phosphate  (cytosol)
   Genes: peg.155

13. 1-tetradecanoyl-sn-glycerol 3-phosphate O-acyltransferase (n-C14:0) (rxn08084), EC 2.3.1.51
   Myristoyl-ACP + 1-tetradecanoyl-sn-glycerol 3-phosphate -> ACP + 1,2-ditetradecanoyl-sn-glycerol 3-phosphate  (cytosol)
   Genes: peg.21

14. 2-methylpropionyl-CoA:[acyl-carrier-protein] transferase (rxn05408), EC 2.3.1.0
   Isobutyryl-CoA + ACP <-> CoA + isobutyryl-ACP  (cytosol)
   Genes: peg.1397

15. 2-methylpropionyl-ACP:malonyl-[acyl-carrier-protein] C-acyltransferase (decarboxylating) (rxn05409), EC 2.3.1.0
   H+ + Malonyl-acyl-carrierprotein- + isobutyryl-ACP -> CO2 + ACP + 4-methyl-3-oxo-pentanoyl-ACP  (cytosol)
   Genes: peg.1396 and peg.1400

16. 2-methylbutanoyl-CoA:[acyl-carrier-protein] transferase (rxn05358), EC 2.3.1.0
   2-Methylbutyryl-CoA + ACP <-> CoA + 2-methylbutyryl-ACP  (cytosol)
   Genes: peg.1397

17. 4-methyl-3-oxo-hexanoyl-ACP:malonyl-[acyl-carrier-protein] C-acyltransferase (decarboxylating) (rxn05359), EC 2.3.1.0
   H+ + Malonyl-acyl-carrierprotein- + 2-methylbutyryl-ACP -> CO2 + ACP + 4-methyl-3-oxo-hexanoyl-ACP  (cytosol)
   Genes: peg.1396 and peg.1400

18. 3-methylbutanoyl-CoA:[acyl-carrier-protein] transferase (rxn05383), EC 2.3.1.0
   Isovaleryl-CoA + ACP <-> CoA + isovaleryl-ACP  (cytosol)
   Genes: peg.1397

19. 3-methylbutanoyl-ACP:malonyl-[acyl-carrier-protein] C-acyltransferase (decarboxylating) (rxn05384), EC 2.3.1.0
   H+ + Malonyl-acyl-carrierprotein- + isovaleryl-ACP -> CO2 + ACP + 5-methyl-3-oxo-hexanoyl-ACP  (cytosol)
   Genes: peg.1396 and peg.1400

20. 14-methyl-pentadecanoyl-ACP:[acyl-carrier-protein] transferase (rxn05456), EC 2.3.1.0
   CoA + 14-methyl-pentadecanoyl-ACP <-> fa6coa + ACP  (cytosol)
   Genes: peg.1397

21. isohexadecanoyl-1-acylglycerol-3-phosphate O-acyltransferase (rxn10219), EC 2.3.1.51
   fa6coa + 1-isohexadecanoyl-sn-glycerol 3-phosphate -> CoA + 1,2-diisohexadecanoyl-sn-glycerol 3-phosphate  (cytosol)
   Genes: peg.21

22. isohexadecanoyl-phosphatidate cytidylyltransferase (rxn10225), EC 2.7.7.41
   CTP + 1,2-diisohexadecanoyl-sn-glycerol 3-phosphate <-> PPi + CDP-1,2-diisohexadecanoylglycerol  (cytosol)
   Genes: peg.1090

23. isohexadecanoyl-CDPdiacylglycerol:sn-glycerol-3-phosphate 3-phosphatidyltransferase (rxn10264), EC 2.7.8.5
   Glycerol-3-phosphate + CDP-1,2-diisohexadecanoylglycerol <-> CMP + Diisohexadecanoylphosphatidylglycerophosphate  (cytosol)
   Genes: peg.2105

24. isohexadecanoyl-CDPdiacylglycerol-serine O-phosphatidyltransferase (rxn10231), EC 2.7.8.8
   L-Serine + CDP-1,2-diisohexadecanoylglycerol -> CMP + H+ + Diisohexadecanoylphosphatidylserine  (cytosol)
   Genes: peg.889

25. isohexadecanoyl-Diacylglycerol kinase (rxn10258), EC 2.7.1.107
   ATP + 1,2-Diisohexadecanoyl-sn-glycerol <-> ADP + 1,2-diisohexadecanoyl-sn-glycerol 3-phosphate  (cytosol)
   Genes: peg.1004

26. 12-methyl-tridecanoyl-ACP:[acyl-carrier-protein] transferase (rxn05455), EC 2.3.1.0
   CoA + 12-methyl-tridecanoyl-ACP <-> fa1coa + ACP  (cytosol)
   Genes: peg.1397

27. isotetradecanoyl-1-acylglycerol-3-phosphate O-acyltransferase (rxn10216), EC 2.3.1.51
   fa1coa + 1-isotetradecanoyl-sn-glycerol 3-phosphate -> CoA + 1,2-diisotetradecanoyl-sn-glycerol 3-phosphate  (cytosol)
   Genes: peg.21

28. isotetradecanoyl-Diacylglycerol kinase (rxn10255), EC 2.7.1.107
   ATP + 1,2-Diisotetradecanoyl-sn-glycerol <-> ADP + 1,2-diisotetradecanoyl-sn-glycerol 3-phosphate  (cytosol)
   Genes: peg.1004

29. isotetradecanoyl-phosphatidate cytidylyltransferase (rxn10222), EC 2.7.7.41
   CTP + 1,2-diisotetradecanoyl-sn-glycerol 3-phosphate <-> PPi + CDP-1,2-diisotetradecanoylglycerol  (cytosol)
   Genes: peg.1090

30. isotetradecanoyl-CDPdiacylglycerol-serine O-phosphatidyltransferase (rxn10228), EC 2.7.8.8
   L-Serine + CDP-1,2-diisotetradecanoylglycerol -> CMP + H+ + Diisotetradecanoylphosphatidylserine  (cytosol)
   Genes: peg.889

31. isotetradecanoyl-CDPdiacylglycerol:sn-glycerol-3-phosphate 3-phosphatidyltransferase (rxn10261), EC 2.7.8.5
   Glycerol-3-phosphate + CDP-1,2-diisotetradecanoylglycerol <-> CMP + Diisotetradecanoylphosphatidylglycerophosphate  (cytosol)
   Genes: peg.2105

32. hexadecanoyl-ACP:[acyl-carrier-protein] transferase (rxn05458), EC 2.3.1.2
   CoA + hexadecanoyl-acp <-> Palmitoyl-CoA + ACP  (cytosol)
   Genes: peg.1397

33. palmitoyl-1-acylglycerol-3-phosphate O-acyltransferase (rxn10211), EC 2.3.1.51
   Palmitoyl-CoA + 1-hexadecanoyl-sn-glycerol 3-phosphate -> CoA + 1,2-dihexadecanoyl-sn-glycerol 3-phosphate  (cytosol)
   Genes: peg.21

34. diacylglycerol kinase (n-C16:0) (rxn08297), EC 2.7.1.107
   ATP + 1,2-Diacyl-sn-glycerol dihexadecanoyl <-> ADP + 1,2-dihexadecanoyl-sn-glycerol 3-phosphate  (cytosol)
   Genes: peg.1004

35. CDP-diacylglycerol synthetase (n-C16:0) (rxn08309), EC 2.7.7.41
   CTP + 1,2-dihexadecanoyl-sn-glycerol 3-phosphate <-> PPi + CDP-1,2-dihexadecanoylglycerol  (cytosol)
   Genes: peg.1090

36. Phosphatidylserine syntase (n-C16:0) (rxn09208), EC 2.7.8.8
   L-Serine + CDP-1,2-dihexadecanoylglycerol -> CMP + H+ + phosphatidylserine dihexadecanoyl  (cytosol)
   Genes: peg.889

37. Phosphatidylglycerol synthase (n-C16:0) (rxn09111), EC 2.7.8.5
   Glycerol-3-phosphate + CDP-1,2-dihexadecanoylglycerol <-> CMP + Phosphatidylglycerophosphate dihexadecanoyl  (cytosol)
   Genes: peg.2105

38. Phospholipase A1 (phosphatidate, n-C16:0) (periplasm) (rxn09126), EC 3.1.1.32
   H2O + 1,2-dihexadecanoyl-sn-glycerol 3-phosphate <-> H+ + Palmitate + 2-hexadecanoyl-sn-glycerol 3-phosphate  (cytosol)
   Genes: peg.155

39. Phospholipase A1 (phosphatidylethanolamine, n-C16:0) (periplasm) (rxn09133), EC 3.1.1.32
   H2O + phosphatidylethanolamine dihexadecanoyl <-> H+ + Palmitate + 2-Acyl-sn-glycero-3-phosphoethanolamine (n-C16:0)  (cytosol)
   Genes: peg.155

40. Phospholipase A1 (phosphatidylglycerol, n-C16:0) (periplasm) (rxn09140), EC 3.1.1.32
   H2O + Phosphatidylglycerol dihexadecanoyl <-> H+ + Palmitate + 2-Acyl-sn-glycero-3-phosphoglycerol hexadecanoyl  (cytosol)
   Genes: peg.155

41. Phospholipase A2 (phosphatidylglycerol, n-C16:0) (periplasm) (rxn09161), EC 3.1.1.4
   H2O + Phosphatidylglycerol dihexadecanoyl <-> H+ + Palmitate + 1-Acyl-sn-glycero-3-phosphoglycerol hexadecanoyl  (cytosol)
   Genes: peg.155

42. Phospholipase A2 (phosphatidate, n-C16:0) (periplasm) (rxn09147), EC 3.1.1.4
   H2O + 1,2-dihexadecanoyl-sn-glycerol 3-phosphate <-> H+ + Palmitate + 1-hexadecanoyl-sn-glycerol 3-phosphate  (cytosol)
   Genes: peg.155

43. Phospholipase A2 (phosphatidylethanolamine, n-C16:0) (periplasm) (rxn09154), EC 3.1.1.4
   H2O + phosphatidylethanolamine dihexadecanoyl <-> H+ + Palmitate + 1-Acyl-sn-glycero-3-phosphoethanolamine hexadecanoyl  (cytosol)
   Genes: peg.155

44. 1-hexadecanoyl-sn-glycerol 3-phosphate O-acyltransferase (n-C16:0) (rxn08086), EC 2.3.1.51
   Palmitoyl-ACP + 1-hexadecanoyl-sn-glycerol 3-phosphate -> ACP + 1,2-dihexadecanoyl-sn-glycerol 3-phosphate  (cytosol)
   Genes: peg.21

45. 13-methyl-tetra-decanoyl-ACP:[acyl-carrier-protein] transferase (rxn05453), EC 2.3.1.0
   CoA + 13-methyl-tetra-decanoyl-ACP <-> fa3coa + ACP  (cytosol)
   Genes: peg.1397

46. isopentadecanoyl-1-acylglycerol-3-phosphate O-acyltransferase (rxn10217), EC 2.3.1.51
   fa3coa + 1-isopentadecanoyl-sn-glycerol 3-phosphate -> CoA + 1,2-diisopentadecanoyl-sn-glycerol 3-phosphate  (cytosol)
   Genes: peg.21

47. isopentadecanoyl-Diacylglycerol kinase (rxn10256), EC 2.7.1.107
   ATP + 1,2-Diisopentadecanoyl-sn-glycerol <-> ADP + 1,2-diisopentadecanoyl-sn-glycerol 3-phosphate  (cytosol)
   Genes: peg.1004

48. isopentadecanoyl-phosphatidate cytidylyltransferase (rxn10223), EC 2.7.7.41
   CTP + 1,2-diisopentadecanoyl-sn-glycerol 3-phosphate <-> PPi + CDP-1,2-diisopentadecanoylglycerol  (cytosol)
   Genes: peg.1090

49. isopentadecanoyl-CDPdiacylglycerol:sn-glycerol-3-phosphate 3-phosphatidyltransferase (rxn10262), EC 2.7.8.5
   Glycerol-3-phosphate + CDP-1,2-diisopentadecanoylglycerol <-> CMP + Diisopentadecanoylphosphatidylglycerophosphate  (cytosol)
   Genes: peg.2105

50. isopentadecanoyl-CDPdiacylglycerol-serine O-phosphatidyltransferase (rxn10229), EC 2.7.8.8
   L-Serine + CDP-1,2-diisopentadecanoylglycerol -> CMP + H+ + Diisopentadecanoylphosphatidylserine  (cytosol)
   Genes: peg.889

51. 14-methyl-hexa-decanoyl-ACP:[acyl-carrier-protein] transferase (rxn05452), EC 2.3.1.0
   CoA + 14-methyl-hexa-decanoyl-ACP <-> fa12coa + ACP  (cytosol)
   Genes: peg.1397

52. anteisoheptadecanoyl-1-acylglycerol-3-phosphate O-acyltransferase (rxn10215), EC 2.3.1.51
   fa12coa + 1-anteisoheptadecanoyl-sn-glycerol 3-phosphate -> CoA + 1,2-dianteisoheptadecanoyl-sn-glycerol 3-phosphate  (cytosol)
   Genes: peg.21

53. anteisoheptadecanoyl-Diacylglycerol kinase (rxn10254), EC 2.7.1.107
   ATP + 1,2-Dianteisoheptadecanoyl-sn-glycerol <-> ADP + 1,2-dianteisoheptadecanoyl-sn-glycerol 3-phosphate  (cytosol)
   Genes: peg.1004

54. anteisoheptadecanoyl-phosphatidate cytidylyltransferase (rxn10221), EC 2.7.7.41
   CTP + 1,2-dianteisoheptadecanoyl-sn-glycerol 3-phosphate <-> PPi + CDP-1,2-dianteisoheptadecanoylglycerol  (cytosol)
   Genes: peg.1090

55. anteisoheptadecanoyl-CDPdiacylglycerol-serine O-phosphatidyltransferase (rxn10227), EC 2.7.8.8
   L-Serine + CDP-1,2-dianteisoheptadecanoylglycerol -> CMP + H+ + Dianteisoheptadecanoylphosphatidylserine  (cytosol)
   Genes: peg.889

56. anteisoheptadecanoyl-CDPdiacylglycerol:sn-glycerol-3-phosphate 3-phosphatidyltransferase (rxn10260), EC 2.7.8.5
   Glycerol-3-phosphate + CDP-1,2-dianteisoheptadecanoylglycerol <-> CMP + Dianteisoheptadecanoylphosphatidylglycerophosphate  (cytosol)
   Genes: peg.2105

57. anteisoheptadecanoyl-Phosphatidylglycerophosphate phosphohydrolase (rxn10266), EC 3.1.3.27
   H2O + Dianteisoheptadecanoylphosphatidylglycerophosphate -> Phosphate + H+ + Dianteisoheptadecanoylphosphatidylglycerol  (cytosol)
   Genes: AUTOCOMPLETION

58. Biomass (bio00040)
   34.7965 H2O + 40.1701 ATP + 0.00556904 NAD + 0.00556904 NADP + 0.00556904 CoA + 0.00556904 FAD + 0.00556904 Pyridoxal phosphate + 0.00556904 S-Adenosyl-L-methionine + 0.256013 L-Glutamate + 0.00556904 Mn2+ + 0.595803 Glycine + 0.00556904 Zn2+ + 0.500058 L-Alanine + 0.209101 GTP + 0.333546 L-Lysine + 0.234679 L-Aspartate + 0.00556904 Sulfate + 0.288275 L-Arginine + 0.129877 CTP + 0.256013 L-Glutamine + 0.209702 L-Serine + 0.00556904 Cu2+ + 0.149341 L-Methionine + 0.140267 UTP + 0.00556904 Ca2+ + 0.0551573 L-Tryptophan + 0.180562 L-Phenylalanine + 0.134251 L-Tyrosine + 0.0889802 L-Cysteine + 0.00556904 Cl- + 0.438657 L-Leucine + 0.0133616 dATP + 0.0926226 L-Histidine + 0.215426 L-Proline + 0.234679 L-Asparagine + 0.00556904 Co2+ + 0.411598 L-Valine + 0.246647 L-Threonine + 0.00556904 Calomide + 0.00556904 K+ + 0.00556904 Riboflavin + 0.0101334 dGTP + 0.00556904 Mg_Mg + 0.00556904 Spermidine + 0.282551 L-Isoleucine + 0.0101334 dCTP + 0.0133616 TTP + 0.0290879 Bactoprenyl diphosphate + 0.00556904 Fe2+ + 0.00556904 fe3 + 0.00556904 ACP + 0.00556904 2-Demethylmenaquinone 8 + 0.0290879 core oligosaccharide lipid A + 0.00556904 Menaquinone 8 + 0.0142006 Phosphatidylglycerol dioctadecanoyl + 0.0290879 Peptidoglycan polymer (n subunits) + 0.0142006 Diisoheptadecanoylphosphatidylglycerol + 0.0142006 Dianteisoheptadecanoylphosphatidylglycerol + 0.0142006 Stearoylcardiolipin (B. subtilis) + 0.0142006 Isoheptadecanoylcardiolipin (B. subtilis) + 0.0142006 Anteisoheptadecanoylcardiolipin (B. subtilis) + Protein biosynthesis + DNA replication + RNA transcription -> 40 ADP + 39.9944 Phosphate + 0.602393 PPi + 40 H+ + 0.00556904 Dimethylbenzimidazole + 0.00556904 Cobinamide + Biomass + 0.00556904 apo-ACP + 0.0290879 Peptidoglycan polymer (n-1 subunits)  (cytosol)
   Genes: UNIVERSAL

59. Nicotinate-nucleotide:dimethylbenzimidazole (rxn02897), EC 2.4.2.21
   Nicotinate ribonucleotide + Dimethylbenzimidazole <-> H+ + Niacin + alpha-Ribazole 5'-phosphate  (cytosol)
   Genes: AUTOCOMPLETION

60. Nicotinate D-ribonucleotide:pyrophosphate phosphoribosyltransferase (rxn01265), EC 2.4.2.11
   PPi + Nicotinate ribonucleotide <-> H+ + PRPP + Niacin  (cytosol)
   Genes: AUTOCOMPLETION

61. Orotidine-5'-phosphate:pyrophosphate phosphoribosyltransferase (rxn01362), EC 2.4.2.10
   PRPP + Orotate -> PPi + Orotidylic acid  (cytosol)
   Genes: peg.633

62. Orotidine-5'-phosphate carboxy-lyase (rxn00710), EC 4.1.1.23
   H+ + Orotidylic acid -> CO2 + UMP  (cytosol)
   Genes: peg.549

63. ATP:nucleoside-phosphate phosphotransferase (rxn00119), EC 2.7.4.4
   ATP + UMP <-> ADP + UDP  (cytosol)
   Genes: peg.1087

64. UDPMurAc(oyl-L-Ala-D-gamma-Glu-L-Lys-D-Ala-D-Ala):undecaprenyl- (rxn03903), EC 2.7.8.13
   Undecaprenylphosphate + UDPMurAc(oyl-L-Ala-D-gamma-Glu-L-Lys-D-Ala-D-Ala) <-> UMP + MurAc(oyl-L-Ala-D-gamma-Glu-L-Lys-D-Ala-D-Ala)-diphospho- undecaprenol  (cytosol)
   Genes: peg.935

65. UDPMurAc(oyl-L-Ala-D-gamma-Glu-L-Lys-D-Ala-D-Ala):undecaprenyl- (rxn03904), EC 2.7.8.13
   Undecaprenylphosphate + UDP-N-acetylmuramoyl-L-alanyl-D-glutamyl-6-carboxy-L-lysyl-D-alanyl- D-alanine <-> UMP + Undecaprenyl-diphospho-N-acetylmuramoyl-L-alanyl-D-glutamyl-meso-2-6-diaminopimeloyl-D-alanyl-D-alanine  (cytosol)
   Genes: peg.935

66. UDP-N-acetylglucosamine-N-acetylmuramyl-(pentapeptide)pyrophosphoryl-undecaprenol N-acetylglucosamine transferase (rxn03408), EC 2.4.1.227
   UDP-N-acetylglucosamine + Undecaprenyl-diphospho-N-acetylmuramoyl-L-alanyl-D-glutamyl-meso-2-6-diaminopimeloyl-D-alanyl-D-alanine <-> UDP + Undecaprenyl-diphospho-N-acetylmuramoyl--N-acetylglucosamine-L-ala-D-glu-meso-2-6-diaminopimeloyl-D-ala-D-ala  (cytosol)
   Genes: peg.932

67. Undecaprenyl-diphospho-N-acetylmuramoyl-(N-acetylglucosamine)- (rxn03409), EC 6.3.1.2
   ATP + NH3 + Undecaprenyl-diphospho-N-acetylmuramoyl--N-acetylglucosamine-L-ala-D-glu-meso-2-6-diaminopimeloyl-D-ala-D-ala -> ADP + Phosphate + H+ + Undecaprenyl-diphospho-N-acetylmuramoyl-(N-acetylglucosamine)-L-alanyl-D-glutaminyl-meso-2,6-diaminopimeloyl-D-alanyl-D-alanine  (cytosol)
   Genes: (peg.1510) or (peg.967)

68. Peptidoglycan subunit synthesis (rxn10199)
   Undecaprenyl-diphospho-N-acetylmuramoyl--N-acetylglucosamine-L-ala-D-glu-meso-2-6-diaminopimeloyl-D-ala-D-ala + Peptidoglycan polymer (n-1 subunits) <-> Bactoprenyl diphosphate + Peptidoglycan polymer (n subunits)  (cytosol)
   Genes: INITIALGAPFILLING

69. UDP-N-acetylglucosamine-N-acetylmuramyl-(pentapeptide)pyrophosphoryl-undecaprenol N-acetylglucosamine transferase (rxn03933), EC 2.4.1.227
   UDP-N-acetylglucosamine + MurAc(oyl-L-Ala-D-gamma-Glu-L-Lys-D-Ala-D-Ala)-diphospho- undecaprenol <-> UDP + Undecaprenyl-diphospho-N-acetylmuramoyl-(N-acetylglucosamine)-L-alanyl-gamma-D-glutamyl-L-lysyl-D-alanyl-D-alanine  (cytosol)
   Genes: peg.932

70. Undecaprenyl-diphospho-N-acetylmuramoyl-(N-acetylglucosamine)- (rxn03407), EC 6.3.1.2
   ATP + NH3 + Undecaprenyl-diphospho-N-acetylmuramoyl-(N-acetylglucosamine)-L-alanyl-gamma-D-glutamyl-L-lysyl-D-alanyl-D-alanine -> ADP + Phosphate + H+ + Undecaprenyl-diphospho-N-acetylmuramoyl-(N-acetylglucosamine)-L-alanyl-D-isoglutaminyl-L-lysyl-D-alanyl-D-alanine  (cytosol)
   Genes: (peg.1510) or (peg.967)

71. alpha-ribazole 5-phosphate phosphatase (rxn03150), EC 3.1.3.73
   H2O + alpha-Ribazole 5'-phosphate -> Phosphate + H+ + alpha-Ribazole  (cytosol)
   Genes: AUTOCOMPLETION

72. Adenosylcobalamin 5'-phosphate synthase (rxn03538), EC 2.7.8.26
   alpha-Ribazole + Adenosylcobinamide-GDP <-> GMP + Calomide  (cytosol)
   Genes: AUTOCOMPLETION

73. guanylate kinase (GMP:dATP) (rxn09562), EC 2.7.4.8
   dATP + GMP <-> GDP + dADP  (cytosol)
   Genes: peg.492

74. ATP:nucleoside-diphosphate phosphatransferase (rxn00839), EC 2.7.4.6
   ATP + dADP <-> ADP + dATP  (cytosol)
   Genes: peg.1293

75. anteisoheptadecanoyl-cardiolipin synthase (rxn10338)
   2 Dianteisoheptadecanoylphosphatidylglycerol <-> Glycerol + Anteisoheptadecanoylcardiolipin (B. subtilis)  (cytosol)
   Genes: AUTOCOMPLETION

76. ATP:glycerol 3-phosphotransferase (rxn00615), EC 2.7.1.30
   ATP + Glycerol <-> ADP + Glycerol-3-phosphate  (cytosol)
   Genes: AUTOCOMPLETION

77. Phosphatidylglycerol synthase (n-C16:1) (rxn09112), EC 2.7.8.5
   Glycerol-3-phosphate + CDP-1,2-dihexadec-9-enoylglycerol <-> CMP + Phosphatidylglycerophosphate dihexadec-9-enoyl  (cytosol)
   Genes: peg.2105

78. Phosphatidylglycerol synthase (n-C18:0) (rxn09113), EC 2.7.8.5
   Glycerol-3-phosphate + CDP-1,2-dioctadecanoylglycerol <-> CMP + Phosphatidylglycerophosphate dioctadecanoyl  (cytosol)
   Genes: peg.2105

79. phosphatidylglycerol phosphate phosphatase (n-C18:0) (rxn09106), EC 3.1.3.27
   H2O + Phosphatidylglycerophosphate dioctadecanoyl -> Phosphate + H+ + Phosphatidylglycerol dioctadecanoyl  (cytosol)
   Genes: AUTOCOMPLETION

80. Phospholipase A2 (phosphatidylglycerol, n-C18:0) (periplasm) (rxn09163), EC 3.1.1.4
   H2O + Phosphatidylglycerol dioctadecanoyl <-> H+ + ocdca + 1-Acyl-sn-glycero-3-phosphoglycerol octadecanoyl  (cytosol)
   Genes: peg.155

81. Phospholipase A2 (phosphatidate, n-C18:0) (periplasm) (rxn09149), EC 3.1.1.4
   H2O + 1,2-dioctadecanoyl-sn-glycerol 3-phosphate <-> H+ + ocdca + 1-octadecanoyl-sn-glycerol 3-phosphate  (cytosol)
   Genes: peg.155

82. Phospholipase A1 (phosphatidate, n-C18:0) (periplasm) (rxn09128), EC 3.1.1.32
   H2O + 1,2-dioctadecanoyl-sn-glycerol 3-phosphate <-> H+ + ocdca + 2-octadecanoyl-sn-glycerol 3-phosphate  (cytosol)
   Genes: peg.155

83. Phospholipase A1 (phosphatidylglycerol, n-C18:0) (periplasm) (rxn09142), EC 3.1.1.32
   H2O + Phosphatidylglycerol dioctadecanoyl <-> H+ + ocdca + 2-Acyl-sn-glycero-3-phosphoglycerol octadecanoyl  (cytosol)
   Genes: peg.155

84. Phospholipase A1 (phosphatidylethanolamine, n-C18:0) (periplasm) (rxn09135), EC 3.1.1.32
   H2O + phosphatidylethanolamine dioctadecanoyl <-> H+ + ocdca + 2-Acyl-sn-glycero-3-phosphoethanolamine (n-C18:0)  (cytosol)
   Genes: peg.155

85. Phospholipase A2 (phosphatidylethanolamine, n-C18:0) (periplasm) (rxn09156), EC 3.1.1.4
   H2O + phosphatidylethanolamine dioctadecanoyl <-> 3 H+ + ocdca + L-2-Lysophosphatidylethanolamine  (cytosol)
   Genes: peg.155

86. Phospholipase A2 (phosphatidylethanolamine, n-C18:1) (periplasm) (rxn09157), EC 3.1.1.4
   H2O + phosphatidylethanolamine dioctadec-11-enoyl <-> H+ + L-2-Lysophosphatidylethanolamine + octadecenoate  (cytosol)
   Genes: peg.155

87. Phospholipase A2 (phosphatidate, n-C18:1) (periplasm) (rxn09150), EC 3.1.1.4
   H2O + 1,2-dioctadec-11-enoyl-sn-glycerol 3-phosphate <-> H+ + octadecenoate + 1-octadec-11-enoyl-sn-glycerol 3-phosphate  (cytosol)
   Genes: peg.155

88. Phospholipase A2 (phosphatidylglycerol, n-C18:1) (periplasm) (rxn09164), EC 3.1.1.4
   H2O + Phosphatidylglycerol dioctadec-11-enoyl <-> H+ + octadecenoate + 1-Acyl-sn-glycero-3-phosphoglycerol octadec-11-enoyl  (cytosol)
   Genes: peg.155

89. Phospholipase A1 (phosphatidylglycerol, n-C18:1) (periplasm) (rxn09143), EC 3.1.1.32
   H2O + Phosphatidylglycerol dioctadec-11-enoyl <-> H+ + octadecenoate + 2-Acyl-sn-glycero-3-phosphoglycerol octadec-11-enoyl  (cytosol)
   Genes: peg.155

90. Phospholipase A1 (phosphatidylethanolamine, n-C18:1) (periplasm) (rxn09136), EC 3.1.1.32
   H2O + phosphatidylethanolamine dioctadec-11-enoyl <-> H+ + octadecenoate + 2-Acyl-sn-glycero-3-phosphoethanolamine octadec-11-enoyl  (cytosol)
   Genes: peg.155

91. Phospholipase A1 (phosphatidate, n-C18:1) (periplasm) (rxn09129), EC 3.1.1.32
   H2O + 1,2-dioctadec-11-enoyl-sn-glycerol 3-phosphate <-> H+ + octadecenoate + 2-octadec-11-enoyl-sn-glycerol 3-phosphate  (cytosol)
   Genes: peg.155

92. 1-octadec-7-enoyl-sn-glycerol 3-phosphate O-acyltransferase (n-C18:1) (rxn08089), EC 2.3.1.51
   Octadecenoyl-ACP + 1-octadec-11-enoyl-sn-glycerol 3-phosphate -> ACP + 1,2-dioctadec-11-enoyl-sn-glycerol 3-phosphate  (cytosol)
   Genes: peg.21

93. 12-methyl-tetra-decanoyl-ACP:[acyl-carrier-protein] transferase (rxn05451), EC 2.3.1.0
   CoA + 12-methyl-tetra-decanoyl-ACP <-> fa4coa + ACP  (cytosol)
   Genes: peg.1397

94. anteisopentadecanoyl-1-acylglycerol-3-phosphate O-acyltransferase (rxn10218), EC 2.3.1.51
   fa4coa + 1-anteisopentadecanoyl-sn-glycerol 3-phosphate -> CoA + 1,2-dianteisopentadecanoyl-sn-glycerol 3-phosphate  (cytosol)
   Genes: peg.21

95. anteisopentadecanoyl-Diacylglycerol kinase (rxn10257), EC 2.7.1.107
   ATP + 1,2-Dianteisopentadecanoyl-sn-glycerol <-> ADP + 1,2-dianteisopentadecanoyl-sn-glycerol 3-phosphate  (cytosol)
   Genes: peg.1004

96. anteisopentadecanoyl-phosphatidate cytidylyltransferase (rxn10224), EC 2.7.7.41
   CTP + 1,2-dianteisopentadecanoyl-sn-glycerol 3-phosphate <-> PPi + CDP-1,2-dianteisopentadecanoylglycerol  (cytosol)
   Genes: peg.1090

97. anteisopentadecanoyl-CDPdiacylglycerol-serine O-phosphatidyltransferase (rxn10230), EC 2.7.8.8
   L-Serine + CDP-1,2-dianteisopentadecanoylglycerol -> CMP + H+ + Dianteisopentadecanoylphosphatidylserine  (cytosol)
   Genes: peg.889

98. anteisopentadecanoyl-CDPdiacylglycerol:sn-glycerol-3-phosphate 3-phosphatidyltransferase (rxn10263), EC 2.7.8.5
   Glycerol-3-phosphate + CDP-1,2-dianteisopentadecanoylglycerol <-> CMP + Dianteisopentadecanoylphosphatidylglycerophosphate  (cytosol)
   Genes: peg.2105

99. 15-methyl-hexa-decanoyl-ACP:[acyl-carrier-protein] transferase (rxn05454), EC 2.3.1.0
   CoA + 15-methyl-hexa-decanoyl-ACP <-> fa11coa + ACP  (cytosol)
   Genes: peg.1397

100. isoheptadecanoyl-1-acylglycerol-3-phosphate O-acyltransferase (rxn10214), EC 2.3.1.51
   fa11coa + 1-isoheptadecanoyl-sn-glycerol 3-phosphate -> CoA + 1,2-diisoheptadecanoyl-sn-glycerol 3-phosphate  (cytosol)
   Genes: peg.21

101. isoheptadecanoyl-phosphatidate cytidylyltransferase (rxn10220), EC 2.7.7.41
   CTP + 1,2-diisoheptadecanoyl-sn-glycerol 3-phosphate <-> PPi + CDP-1,2-diisoheptadecanoylglycerol  (cytosol)
   Genes: peg.1090

102. isoheptadecanoyl-CDPdiacylglycerol:sn-glycerol-3-phosphate 3-phosphatidyltransferase (rxn10259), EC 2.7.8.5
   Glycerol-3-phosphate + CDP-1,2-diisoheptadecanoylglycerol <-> CMP + Diisoheptadecanoylphosphatidylglycerophosphate  (cytosol)
   Genes: peg.2105

103. isoheptadecanoyl-Phosphatidylglycerophosphate phosphohydrolase (rxn10265), EC 3.1.3.27
   H2O + Diisoheptadecanoylphosphatidylglycerophosphate -> Phosphate + H+ + Diisoheptadecanoylphosphatidylglycerol  (cytosol)
   Genes: AUTOCOMPLETION

104. isoheptadecanoyl-cardiolipin synthase (rxn10337)
   2 Diisoheptadecanoylphosphatidylglycerol <-> Glycerol + Isoheptadecanoylcardiolipin (B. subtilis)  (cytosol)
   Genes: AUTOCOMPLETION

105. stearoyl-cardiolipin synthase (rxn10336)
   2 Phosphatidylglycerol dioctadecanoyl <-> Glycerol + Stearoylcardiolipin (B. subtilis)  (cytosol)
   Genes: AUTOCOMPLETION

106. isoheptadecanoyl-CDPdiacylglycerol-serine O-phosphatidyltransferase (rxn10226), EC 2.7.8.8
   L-Serine + CDP-1,2-diisoheptadecanoylglycerol -> CMP + H+ + Diisoheptadecanoylphosphatidylserine  (cytosol)
   Genes: peg.889

107. isoheptadecanoyl-Diacylglycerol kinase (rxn10253), EC 2.7.1.107
   ATP + 1,2-Diisoheptadecanoyl-sn-glycerol <-> ADP + 1,2-diisoheptadecanoyl-sn-glycerol 3-phosphate  (cytosol)
   Genes: peg.1004

108. isoheptadecanoyl-glycerol-3-phosphate O-acyltransferase (rxn10205), EC 2.3.1.15
   Glycerol-3-phosphate + fa11coa -> CoA + 1-isoheptadecanoyl-sn-glycerol 3-phosphate  (cytosol)
   Genes: AUTOCOMPLETION

109. stearyl-ACP:[acyl-carrier-protein] transferase (rxn05459), EC 2.3.1.3
   CoA + Octodecanoyl-ACP <-> strcoa + ACP  (cytosol)
   Genes: peg.1397

110. stearoyl-1-acylglycerol-3-phosphate O-acyltransferase (rxn10213), EC 2.3.1.51
   strcoa + 1-octadecanoyl-sn-glycerol 3-phosphate -> CoA + 1,2-dioctadecanoyl-sn-glycerol 3-phosphate  (cytosol)
   Genes: peg.21

111. CDP-diacylglycerol synthetase (n-C18:0) (rxn08311), EC 2.7.7.41
   CTP + 1,2-dioctadecanoyl-sn-glycerol 3-phosphate <-> PPi + CDP-1,2-dioctadecanoylglycerol  (cytosol)
   Genes: peg.1090

112. Phosphatidylserine syntase (n-C18:0) (rxn09210), EC 2.7.8.8
   L-Serine + CDP-1,2-dioctadecanoylglycerol -> CMP + H+ + phosphatidylserine dioctadecanoyl  (cytosol)
   Genes: peg.889

113. diacylglycerol kinase (n-C18:0) (rxn08299), EC 2.7.1.107
   ATP + 1,2-Diacyl-sn-glycerol dioctadecanoyl <-> ADP + 1,2-dioctadecanoyl-sn-glycerol 3-phosphate  (cytosol)
   Genes: peg.1004

114. CDP-diacylglycerol synthetase (n-C18:1) (rxn08312), EC 2.7.7.41
   CTP + 1,2-dioctadec-11-enoyl-sn-glycerol 3-phosphate <-> PPi + CDP-1,2-dioctadec-11-enoylglycerol  (cytosol)
   Genes: peg.1090

115. Phosphatidylglycerol synthase (n-C18:1) (rxn09114), EC 2.7.8.5
   Glycerol-3-phosphate + CDP-1,2-dioctadec-11-enoylglycerol <-> CMP + Phosphatidylglycerophosphate dioctadec-11-enoyl  (cytosol)
   Genes: peg.2105

116. Phosphatidylserine syntase (n-C18:1) (rxn09211), EC 2.7.8.8
   L-Serine + CDP-1,2-dioctadec-11-enoylglycerol -> CMP + H+ + phosphatidylserine dioctadec-11-enoyl  (cytosol)
   Genes: peg.889

117. diacylglycerol kinase (n-C18:1) (rxn08300), EC 2.7.1.107
   ATP + 1,2-Diacyl-sn-glycerol dioctadec-11-enoyl <-> ADP + 1,2-dioctadec-11-enoyl-sn-glycerol 3-phosphate  (cytosol)
   Genes: peg.1004

118. 1-octadecanoyl-sn-glycerol 3-phosphate O-acyltransferase (n-C18:0) (rxn08088), EC 2.3.1.51
   Octadecanoyl-ACP + 1-octadecanoyl-sn-glycerol 3-phosphate -> ACP + 1,2-dioctadecanoyl-sn-glycerol 3-phosphate  (cytosol)
   Genes: peg.21

119. Phosphatidylglycerol synthase (n-C12:0) (rxn09108), EC 2.7.8.5
   Glycerol-3-phosphate + CDP-1,2-didodecanoylglycerol <-> CMP + Phosphatidylglycerophosphate didodecanoyl  (cytosol)
   Genes: peg.2105

120. Phosphatidylglycerol synthase (n-C14:1) (rxn09110), EC 2.7.8.5
   Glycerol-3-phosphate + CDP-1,2-ditetradec-7-enoylglycerol <-> CMP + Phosphatidylglycerophosphate ditetradec-7-enoyl  (cytosol)
   Genes: peg.2105

121. anteisoheptadecanoyl-glycerol-3-phosphate O-acyltransferase (rxn10206), EC 2.3.1.15
   Glycerol-3-phosphate + fa12coa -> CoA + 1-anteisoheptadecanoyl-sn-glycerol 3-phosphate  (cytosol)
   Genes: AUTOCOMPLETION

122. 5-methyl-3-oxo-hexanoyl-ACP:NADP+ oxidoreductase (rxn05385), EC 1.1.1.0
   NADPH + H+ + 5-methyl-3-oxo-hexanoyl-ACP <-> NADP + 5-methyl-3-hydroxy-hexanoyl-ACP  (cytosol)
   Genes: (peg.1398) or (peg.1893)

123. 5-methyl-3-hydroxy-hexanoyl-ACP hydro-lyase (rxn05386), EC 4.2.1.0
   5-methyl-3-hydroxy-hexanoyl-ACP <-> H2O + 5-methyl-trans-hex-2-enoyl-ACP  (cytosol)
   Genes: peg.1095

124. 5-methyl-trans-hex-2-enoyl-ACP:NAD+ oxidoreductase (A-specific) (rxn05439), EC 1.3.1.0
   NADH + H+ + 5-methyl-trans-hex-2-enoyl-ACP -> NAD + 5-methyl-hexanoyl-ACP  (cytosol)
   Genes: peg.527

125. 5-methyl-hexanoyl-ACP:malonyl-[acyl-carrier-protein] C-acyltransferase (decarboxylating) (rxn05388), EC 2.3.1.0
   H+ + Malonyl-acyl-carrierprotein- + 5-methyl-hexanoyl-ACP -> CO2 + ACP + 7-methyl-3-oxo-octanoyl-ACP  (cytosol)
   Genes: peg.1396 and peg.1400

126. 7-methyl-3-oxo-octanoyl-ACP:NADP+ oxidoreductase (rxn05389), EC 1.1.1.0
   NADPH + H+ + 7-methyl-3-oxo-octanoyl-ACP <-> NADP + 7-methyl-3-hydroxy-octanoyl-ACP  (cytosol)
   Genes: (peg.1398) or (peg.1893)

127. 7-methyl-3-hydroxy-octanoyl-ACP hydro-lyase (rxn05390), EC 4.2.1.0
   7-methyl-3-hydroxy-octanoyl-ACP <-> H2O + 7-methyl-trans-oct-2-enoyl-ACP  (cytosol)
   Genes: peg.1095

128. 7-methyl-trans-oct-2-enoyl-ACP:NAD+ oxidoreductase (A-specific) (rxn05440), EC 1.3.1.0
   NADH + H+ + 7-methyl-trans-oct-2-enoyl-ACP -> NAD + 7-methyl-octanoyl-ACP  (cytosol)
   Genes: peg.527

129. 7-methyl-octanoyl-ACP:malonyl-[acyl-carrier-protein] C-acyltransferase (decarboxylating) (rxn05392), EC 2.3.1.0
   H+ + Malonyl-acyl-carrierprotein- + 7-methyl-octanoyl-ACP -> CO2 + ACP + 9-methyl-3-oxo-decanoyl-ACP  (cytosol)
   Genes: peg.1396 and peg.1400

130. 9-methyl-3-oxo-decanoyl-ACP:NADP+ oxidoreductase (rxn05393), EC 1.1.1.0
   NADPH + H+ + 9-methyl-3-oxo-decanoyl-ACP <-> NADP + 9-methyl-3-hydroxy-decanoyl-ACP  (cytosol)
   Genes: (peg.1398) or (peg.1893)

131. 9-methyl-3-hydroxy-decanoyl-ACP hydro-lyase (rxn05394), EC 4.2.1.0
   9-methyl-3-hydroxy-decanoyl-ACP <-> H2O + 9-methyl-trans-dec-2-enoyl-ACP  (cytosol)
   Genes: peg.1095

132. 9-methyl-trans-dec-2-enoyl-ACP:NAD+ oxidoreductase (A-specific) (rxn05441), EC 1.3.1.0
   NADH + H+ + 9-methyl-trans-dec-2-enoyl-ACP -> NAD + 9-methyl-decanoyl-ACP  (cytosol)
   Genes: peg.527

133. 9-methyl-decanoyl-ACP:malonyl-[acyl-carrier-protein] C-acyltransferase (decarboxylating) (rxn05396), EC 2.3.1.0
   H+ + Malonyl-acyl-carrierprotein- + 9-methyl-decanoyl-ACP -> CO2 + ACP + 11-methyl-3-oxo-dodecanoyl-ACP  (cytosol)
   Genes: peg.1396 and peg.1400